One subsystem of Bacillus anthracis str. Ames SEED model (ModelSEED/ProjectNotebooks), a genome-scale metabolic model of Bacillus anthracis str. Ames: 8 reactions and 5 genes.

reaction | equation | compartment | EC | gene rule | PMID
GTP 7,8-8,9-dihydrolase (pyrophosphate-forming) | 3 H2O + GTP → PPi + Formate + H+ + 2,5-Diamino-6-(5'-phosphoribosylamino)-4-pyrimidineone | cytosol | 3.5.4.25 | peg.3994 | -
2,5-Diamino-6-hydroxy-4-(5-phosphoribosylamino)-pyrimidine | H2O + H+ + 2,5-Diamino-6-(5'-phosphoribosylamino)-4-pyrimidineone → NH3 + 5-Amino-6--5-phosphoribosylaminouracil | cytosol | 3.5.4.26 | peg.3992 | -
5-amino-6-(5-phosphoribitylamino)uracil:NADP+ 1'-oxidoreductase | NADP + 5-Amino-6--5-phosphoribitylaminouracil ⇌ NADPH + H+ + 5-Amino-6--5-phosphoribosylaminouracil | cytosol | 1.1.1.193 | peg.3992 | -
3,4-Dihydroxy-2-butanone 4-phosphate synthase | D-Ribulose5-phosphate → Formate + H+ + 3-4-dihydroxy-2-butanone4-phosphate | cytosol | 4.1.99.12 | peg.3994 | -
6,7-Dimethyl-8-(1-D-ribityl)lumazine:6,7-dimethyl-8-(1-D-ribityl) | 4--1-D-Ribitylamino-5-aminouracil + 3-4-dihydroxy-2-butanone4-phosphate ⇌ 2 H2O + Phosphate + H+ + 6-7-Dimethyl-8--1-D-ribityllumazine | cytosol | 2.5.1.9 | peg.3995 | -
6,7-Dimethyl-8-(1-D-ribityl)lumazine:6,7-dimethyl-8-(1-D-ribityl) | 2 6-7-Dimethyl-8--1-D-ribityllumazine → Riboflavin + 4--1-D-Ribitylamino-5-aminouracil | cytosol | 2.5.1.9 | peg.3993 | -
ATP:riboflavin 5'-phosphotransferase | ATP + Riboflavin ⇌ ADP + FMN | cytosol | 2.7.1.26 | peg.3618 | -
ATP:FMN adenylyltransferase | ATP + FMN → PPi + FAD | cytosol | 2.7.7.2 | peg.3618 | -

Subsystem: Riboflavin, FMN and FAD metabolism